AGORA2 Escherichia coli O104 H4 str 11 3677, a genome-scale metabolic model of Escherichia coli O104 H4 str 11 3677: subsystems with one or two reactions

Toluene degradation
1. (3S)-3-Hydroxyacyl-CoA:NAD+ oxidoreductase
   (Hydroxymethylphenyl)succinyl-CoA + NAD+ <-> Benzoylsuccinyl-CoA + H+ + NADH  (cytosol)
   Genes: EUFG_RS10495 or EUFG_RS02275
2. 4-Carboxymethyl-4-methylbut-2-en-1,4-olide methylmutase
   4-Methylmuconolactone <-> 3-Methylmuconolactone  (cytosol)
   Genes: WP_001295318.1

Carbon fixation pathways in prokaryotes
1. 3-Hydroxypropionyl-CoA hydro-lyase
   3-hydroxypropanoyl-CoA(4-) <-> H2O + acryloyl-CoA(4-)  (cytosol)
   Genes: (EUFG_RS02275 or EUFG_RS10495) or (EUFG_RS13240 or WP_001069467.1)

Glycine, serine and threonine metabolism
1. 2-Aminobut-2-enoate aminohydrolase (spontaneous)
   2-Aminobut-2-enoate + H2O <-> 2-Oxobutanoate + Ammonium  (cytosol)
   Genes: EUFG_RS12615

Ether lipid metabolism
1. Acyl-CoA:1-O-alk-1-enyl-glycero-3-phosphocholine 2-O-acyltransferase
   Acyl coenzyme A + 1-Alkenylglycerophosphocholine <-> Choline plasmalogen + CoA + H+  (cytosol)
   Genes: WP_001213855.1

Atrazine degradation
1. biuret amidohydrolase
   Biuret + H2O <-> Allophanate + Ammonium  (cytosol)
   Genes: WP_000114984.1 or EUFG_RS05445
2. Biuret amidohydrolase
   Biuret + H2O + H+ <-> CO2 + Ammonium + Urea  (cytosol)
   Genes: EUFG_RS05445 or WP_000114984.1

Transport, extracellular
1. Benzamide diffusion extracellular to periplasm
   Benzamide [extracellular space] <-> Benzamide [periplasm]

C5-branched dibasic acid metabolism
1. (3S)-citryl-CoA oxaloacetate-lyase (acetyl-CoA-forming)
   (3S)-Citryl-CoA <-> Acetyl-CoA + H+ + Oxaloacetate  (cytosol)
   Genes: WP_000478702.1 or EUFG_RS17460

Oxidative phosphorylation
1. Cytochrome c peroxidase, EC 1.11.1.5
   2 Ferrocytochrome C + Hydrogen peroxide + 2 H+ -> 2 Ferricytochrome c + 2 H2O  (cytosol)
   Genes: WP_000784821.1
2. Inorganic Diphosphatase, EC 3.6.1.1
   H2O + Diphosphate -> H+ + 2 phosphate  (cytosol)
   Genes: EUFG_RS24580 or WP_000055072.1

Biosynthesis of siderophore group nonribosomal peptides
1. isochorismatase, EC 3.3.2.1
   H2O + Isochorismate -> 2,3-Dihydro-2,3-dihydroxybenzoate + Pyruvate  (cytosol)
   Genes: EUFG_RS20865 or WP_001007142.1
2. 2,3-dihydro-2,3-dihydroxybenzoate dehydrogenase, EC 1.3.1.28
   2,3-Dihydro-2,3-dihydroxybenzoate + NAD+ <-> 2,3-Dihydroxybenzoate + H+ + NADH  (cytosol)
   Genes: EUFG_RS20860

Polyketide sugar unit biosynthesis
1. CDP-4-dehydro-3,6-dideoxy-D-glucose:NAD+ 3-oxydoreductase
   CDP-4-dehydro-3-6-dideoxy-D-glucose + H2O + NAD+ <-> CDP-4-dehydro-6-deoxy-D-glucose + H+ + NADH  (cytosol)
   Genes: WP_000667068.1
2. CDP-4-dehydro-3,6-dideoxy-D-glucose:NADP+ 3-oxydoreductase
   CDP-4-dehydro-3-6-dideoxy-D-glucose + H2O + NADP+ <-> CDP-4-dehydro-6-deoxy-D-glucose + H+ + NADPH  (cytosol)
   Genes: WP_000667068.1

Nicotine degradation
1. 2,3-Dimethylmalate pyruvate-lyase
   2,3-Dimethylmalate <-> Propionate + Pyruvate  (cytosol)
   Genes: WP_000639996.1
2. Methylitaconate delta2-delta3-isomerase
   Methylitaconate <-> 2,3-Dimethylmaleate  (cytosol)
   Genes: WP_000151588.1

Primary amine metabolism
1. NADH:trimethylamine-N-oxide oxidoreductase, irreversible
   FAD + H2O + trimethylamine -> FADH2 + H+ + Trimethylamine N-oxide  (cytosol)
   Genes: EUFG_RS12835 or EUFG_RS18635
2. NADH:trimethylamine-N-oxide oxidorductase, irreversible
   2 H+ + NADH + Trimethylamine N-oxide -> H2O + NAD+ + trimethylamine  (cytosol)
   Genes: EUFG_RS12835 or EUFG_RS18635

Diterpenoid biosynthesis
1. (Gibberellin-9),2-oxoglutarate:oxygen oxidoreductase (3beta-hydroxylating)
   2-Oxoglutarate + Gibberellin A9 + O2 <-> CO2 + Gibberellin A4 + Succinate  (cytosol)
   Genes: WP_000004044.1
2. (Gibberellin-20),2-oxoglutarate:oxygen oxidoreductase (3beta-hydroxylating)
   2-Oxoglutarate + Gibberellin 20 + O2 -> CO2 + Gibberellin 1 + Succinate  (cytosol)
   Genes: WP_000004044.1

Heparan sulfate degradation
1. B-galactosidase (Lactulose)
   H2O + Lactulose -> D-Fructose + D-Galactose  (cytosol)
   Genes: 1048334.3.3998_12.peg or 1048334.3.697_12.peg

tRNA Charging
1. glutamyl-tRNA reductase, EC 1.2.1.70
   L-Glutamyl-tRNA(Glu) + H+ + NADPH -> L-Glutamate 1-semialdehyde + NADP+ + tRNA (Glu)  (cytosol)
   Genes: EUFG_RS17005 or WP_000173200.1
2. Glutamyl-tRNA synthetase, EC 6.1.1.17
   ATP + L-glutamate + tRNA (Glu) -> AMP + L-Glutamyl-tRNA(Glu) + Diphosphate  (cytosol)
   Genes: EUFG_RS10100

Glycosphingolipid metabolism
1. Beta-Galactosidase, EC 3.2.1.23
   gibberellin A1(1-) + H2O -> GA2 + D-Galactose  (cytosol)
   Genes: EUFG_RS21975

Arachidonic acid metabolism
1. Glutathione Peroxidase, EC 1.11.1.9
   5(S)-HPETE(1-) + 2 Reduced glutathione -> 5(S)-HETE + Oxidized glutathione + H2O  (cytosol)
   Genes: EUFG_RS14185 or WP_001154183.1

Bile acid synthesis
1. Propanoyl Coenzyme A C-Acyltransferase cytosolic
   3a,7a-Dihydroxy-5b-24-oxocholestanoyl-CoA + CoA -> chenodeoxycholoyl coenzyme a + Propanoyl-CoA  (cytosol)
   Genes: WP_001386606.1 or EUFG_RS21985
2. Alcohol Dehydrogenase Bile Acid Biosynthesis
   NAD+ + 5beta-cholestane-3alpha,7alpha,26-triol <-> H+ + NADH + 3alpha,7alpha-dihydroxy-5beta-cholestan-26-al  (cytosol)
   Genes: EUFG_RS27895 or WP_000737352.1 or WP_000061766.1 or EUFG_RS15585 or WP_001386983.1 or EUFG_RS02130 or EUFG_RS24375 or EUFG_RS03840 or EUFG_RS16855 or EUFG_RS22065

Taurine and hypotaurine metabolism
1. 3-Sulfoalanine Carboxy-Lyase, EC 4.1.1.15, 4.1.1.29
   L-cysteate(1-) + H+ -> CO2 + Taurine  (cytosol)
   Genes: WP_000978647.1 or WP_001295380.1
2. L-arginine:taurine amidinotransferase
   L-arginine + Taurine <-> Ornithine + Taurocyamine  (cytosol)
   Genes: EUFG_RS19500 or WP_000130189.1 or EUFG_RS23670 or EUFG_RS09825 or EUFG_RS01780

Histone phosphorylation
1. [Protein]-L-serine epimerase
   Protein serine <-> [Protein]-D-serine  (cytosol)
   Genes: EUFG_RS01670 or WP_000201827.1
2. ATP:protein-L-histidine N(pi)-phosphotransferase
   ATP + Protein histidine -> ADP + H+ + Protein N-pros-phosphohistidine  (cytosol)
   Genes: EUFG_RS10720 or EUFG_RS06250 or WP_000095707.1

Limonene and pinene degradation
1. cis-2-Methyl-5-isopropylhexa-2,5-dienal dehydrogenase
   cis-2-Methyl-5-isopropylhexa-2,5-dienal + H2O + NAD+ <-> cis-2-Methyl-5-isopropylhexa-2,5-dienoic acid + 2 H+ + NADH  (cytosol)
   Genes: WP_001289162.1 or WP_000799956.1 or EUFG_RS04760
2. trans-2-Methyl-5-isopropylhexa-2,5-dienal dehydrogenase
   H2O + NAD+ + trans-2-Methyl-5-isopropylhexa-2,5-dienal <-> 2 H+ + NADH + trans-2-Methyl-5-isopropylhexa-2,5-dienoic acid  (cytosol)
   Genes: WP_000799956.1 or EUFG_RS04760 or WP_001289162.1

Naphthalene degradation
1. Spore photoproduct lyase (EC 4.1.99.-)
   2-Methylnaphthalene + Fumarate -> Naphthyl-2-methyl-succinic acid  (cytosol)
   Genes: WP_001076997.1
2. Acetyl-CoA:acetoacetyl-CoA transferase, alpha subunit (EC 2.8.3.8), EC 2.8.3.-
   Naphthyl-2-methyl-succinic acid + Succinyl-CoA <-> Naphthyl-2-methyl-succinyl-CoA + Succinate  (cytosol)
   Genes: EUFG_RS14265 and EUFG_RS14265

D-Arginine and D-ornithine metabolism
1. Ornithine racemase
   Ornithine <-> D-ornithinium(1+)  (cytosol)
   Genes: EUFG_RS02275 or EUFG_RS10495

Cyanoamino acid metabolism
1. (Z)-phenylacetaldehyde-oxime hydro-lyase
   (Z)-Phenylacetaldehyde oxime <-> Benzyl cyanide + H2O  (cytosol)
   Genes: EUFG_RS01225 or WP_000197840.1 or EUFG_RS17110

CoA catabolism
1. (R)-Pantetheine Amidohydrolase, EC 3.5.1.92
   H2O + pantetheine -> cysteaminium + (R)-Pantothenate  (cytosol)
   Genes: WP_000368485.1 or EUFG_RS13775
2. ATP:Pantothenate 4-Phosphotransferase, EC 2.7.1.33
   N-[(R)-pantothenoyl]-L-cysteinate + ATP <-> N-((R)-4-Phosphopantothenoyl)-L-cysteine + ADP + H+  (cytosol)
   Genes: EUFG_RS01485

Lipoate metabolism
1. RE1944, EC 2.3.1.65
   ATP + Lipoate <-> lipoyl-AMP(1-) + Diphosphate  (cytosol)
   Genes: EUFG_RS23780 or EUFG_RS23785

Carbon fixation in photosynthetic organisms
1. Sedoheptulose 1,7-bisphosphate 1-phosphohydrolase
   H2O + Sedoheptulose 1,7-bisphosphate -> phosphate + Sedoheptulose 7-phosphate  (cytosol)
   Genes: EUFG_RS11980

Isoquinoline alkaloid biosynthesis
1. S-Adenosyl-L-methionine:unsaturated-phospholipid methyltransferase
   S-Adenosyl-L-methionine + Phospholipid olefinic fatty acid <-> S-Adenosyl-L-homocysteine + H+ + Phospholipid methylene fatty acid  (cytosol)
   Genes: EUFG_RS02330